Taurine and hypotaurine metabolism in Flavobacterium johnsoniae (strain ATCC 17061 / DSM 2064 / UW101)
Subsystem of Path2Models BMID000000140637, a genome-scale metabolic model of Flavobacterium johnsoniae (strain ATCC 17061 / DSM 2064 / UW101). It holds 5 reactions and 14 genes.
The model assigns no subsystems; reactions are grouped by the KEGG pathway of their KEGG reaction, so a group may be only a fragment of its pathway. Arrows are two-way because the pipeline did not curate directions.

- H2O + L-alanine zwitterion + NAD(+) <=> H(+) + NADH(2-) + NH4(+) + pyruvate in the intracellular. L-Alanine:NAD+ oxidoreductase (deaminating) (EC 1.4.1.1), encoded by ald [Fjoh_0022] or FJOH_RS15095 [Fjoh_2909] or MetaCyc_GIXN_22_MONOMER or MetaCyc_GIXN_4270_MONOMER.
- H2O + NAD(+) + L-glutamate <=> H(+) + NADH(2-) + NH4(+) + 2-oxoglutarate in the intracellular. L-glutamate:NAD+ oxidoreductase (deaminating) (EC 1.4.1.2, 1.4.1.3, 1.4.1.4), encoded by gdhA [Fjoh_0708] or FJOH_RS09055 [Fjoh_1747] or FJOH_RS11265 [Fjoh_2160] or FJOH_RS11825 [Fjoh_2271].
- CoA + acetyl phosphate(2-) <=> acetyl-CoA(4-) + phosphate in the intracellular. acetyl-CoA:phosphate acetyltransferase (EC 2.3.1.8), encoded by pta [Fjoh_3529] or MetaCyc_GIXN_769_MONOMER or MetaCyc_GIXN_3595_MONOMER.
- taurine + (5-L-Glutamyl)-peptide <=> a peptide + 5-Glutamyl-taurine in the intracellular. (5-L-glutamyl)-peptide:taurine 5-glutamyltransferase (EC 2.3.2.2), encoded by ggt [Fjoh_4506].
- acetyl phosphate(2-) + ADP <=> acetate + ATP in the intracellular. ATP:acetate phosphotransferase (EC 2.7.2.1, 2.7.2.15), encoded by FJOH_RS18245 [Fjoh_3528] or MetaCyc_GIXN_3594_MONOMER.

Genes: ald, FJOH_RS15095, MetaCyc_GIXN_22_MONOMER, MetaCyc_GIXN_4270_MONOMER, pta, MetaCyc_GIXN_769_MONOMER, MetaCyc_GIXN_3595_MONOMER, ggt, FJOH_RS18245, MetaCyc_GIXN_3594_MONOMER, gdhA, FJOH_RS09055, FJOH_RS11265, FJOH_RS11825